A KEGG organism pathway
Organism: Nicotiana tabacum (common tobacco) (Eukaryotes > Plants > Eudicots > Nightshade family) (part 2 of 2)
Projected from a reference pathway through KEGG orthologs, so not all of it need apply to this organism.

[Further reactions]
Uroporphyrinogen III <=> Precorrin 2. 2 S-Adenosyl-L-methionine + Uroporphyrinogen III <=> 2 S-Adenosyl-L-homocysteine + Precorrin 2 (R03194, EC 2.1.1.107). Catalysed by uroporphyrin-III C-methyltransferase: 107769353, 107787724.
Isocitrate <=> Glyoxylate. Isocitrate <=> Succinate + Glyoxylate (R00479, EC 4.1.3.1). Catalysed by isocitrate/methylisocitrate lyase: 107762182, 107818961, 107828227, 107829652.
Isocitrate <=> 2-Oxoglutarate. Isocitrate + NAD+ <=> 2-Oxoglutarate + CO2 + NADH + H+ (R00709, EC 1.1.1.41). Catalysed by isocitrate dehydrogenase (NAD+): 107781243, 107782843, 107804365, 107806214, 107807928, 107813330, 107814521.
3-Phospho-D-glycerate <=> 3-Phosphonooxypyruvate. 3-Phospho-D-glycerate + NAD+ <=> 3-Phosphonooxypyruvate + NADH + H+ (R01513, EC 1.1.1.95). Catalysed by D-3-phosphoglycerate dehydrogenase / 2-oxoglutarate reductase: 107771022, 107785065, 107787868, 107794066, 107808555, 107832592.
D-Glyceraldehyde 3-phosphate <=> 3-Phospho-D-glycerate. D-Glyceraldehyde 3-phosphate + NADP+ + H2O <=> 3-Phospho-D-glycerate + NADPH + H+ (R01058, EC 1.2.1.9). Catalysed by glyceraldehyde-3-phosphate dehydrogenase (NADP+): 107785690, 107812643.
D-Fructose 6-phosphate <=> D-Fructose 1,6-bisphosphate. Diphosphate + D-Fructose 6-phosphate <=> Orthophosphate + D-Fructose 1,6-bisphosphate (R00764, EC 2.7.1.90). Catalysed by diphosphate-dependent phosphofructokinase: 107761890, 107775390, 107779039, 107779770, 107780108, 107819205, 107819381.
D-Ribose 5-phosphate <=> 5-Phospho-alpha-D-ribose 1-diphosphate. ATP + D-Ribose 5-phosphate <=> AMP + 5-Phospho-alpha-D-ribose 1-diphosphate (R01049, EC 2.7.6.1). Catalysed by ribose-phosphate pyrophosphokinase: 107763114, 107768671, 107775134, 107788593, 107796431, 107799734.
L-Pipecolate <=> (S)-2,3,4,5-Tetrahydropyridine-2-carboxylate. L-Pipecolate + Oxygen <=> (S)-2,3,4,5-Tetrahydropyridine-2-carboxylate + Hydrogen peroxide (R02204, EC 1.5.3.7). Catalysed by sarcosine oxidase / L-pipecolate oxidase: 107809619, 107832757.
L-2-Aminoadipate 6-semialdehyde <=> L-2-Aminoadipate. L-2-Aminoadipate 6-semialdehyde + NAD+ + H2O <=> L-2-Aminoadipate + NADH + H+ (R03102, EC 1.2.1.31). Catalysed by aldehyde dehydrogenase family 7 member A1: 107796971, 107816273.
L-2-Aminoadipate 6-semialdehyde <=> L-2-Aminoadipate. L-2-Aminoadipate 6-semialdehyde + NADP+ + H2O <=> L-2-Aminoadipate + NADPH + H+ (R03103, EC 1.2.1.31). Catalysed by aldehyde dehydrogenase family 7 member A1: 107796971, 107816273.
L-Serine <=> O-Acetyl-L-serine. L-Serine + Acetyl-CoA <=> O-Acetyl-L-serine + CoA (R00586, EC 2.3.1.30). Catalysed by serine O-acetyltransferase: sat4 (107760267), 107773909, 107777148, sat7 (107791662), sat1 (107796342), 107803065, 107804363, 107808059.
Hydrogen sulfide + O-Acetyl-L-serine <=> Acetate + L-Cysteine. O-Acetyl-L-serine + Hydrogen sulfide <=> L-Cysteine + Acetate (R00897, EC 2.5.1.47). Catalysed by cysteine synthase: 107759972, 107776762, oas7 (107777625), oas1 (107793898), 107801535, 107817517, cs1 (107824828), 107824840, 107826345; L-3-cyanoalanine synthase/ cysteine synthase: 107787097, 107788814, 107793495, 107795843.
L-Serine <=> 5,10-Methylenetetrahydromethanopterin. L-Serine + 5,6,7,8-Tetrahydromethanopterin <=> 5,10-Methylenetetrahydromethanopterin + Glycine + H2O (R09099, EC 2.1.2.1). Catalysed by glycine hydroxymethyltransferase: 107759094, 107761184, 107761229, 107763666, 107766212, 107768438, 107771579, 107779841, 107785928, 107792415, 107799799, 107800464, 107803263, 107820931, 107824466, 107826181, 107830241, 107832456.
2-Phospho-D-glycerate <=> 3-Phospho-D-glycerate (R01518, EC 5.4.2.11, 5.4.2.12). Catalysed by 2,3-bisphosphoglycerate-dependent phosphoglycerate mutase: 107764111, 107783863, 107784659, 107814760, 142166279; 2,3-bisphosphoglycerate-independent phosphoglycerate mutase: PGAM-I (107769473), 107831677; 2,3-bisphosphoglycerate-dependent phosphoglycerate mutase: 107761213, 107763739, 107803360.
alpha-D-Glucose 6-phosphate <=> beta-D-Fructose 6-phosphate (R02740, EC 5.3.1.9). Catalysed by glucose-6-phosphate isomerase: 107788918, GPI, 107819267, 107825825.
Homogentisate <=> 4-Maleylacetoacetate. Homogentisate + Oxygen <=> 4-Maleylacetoacetate (R02519, EC 1.13.11.5). Catalysed by homogentisate 1,2-dioxygenase: 107764203, 107770720.
4-Maleylacetoacetate <=> 4-Fumarylacetoacetate (R03181, EC 5.2.1.2). Catalysed by maleylacetoacetate isomerase: 107773977, 107811585, 107828152, 107831340.
3-Fumarylpyruvate <=> Fumarate + Pyruvate. 3-Fumarylpyruvate + H2O <=> Fumarate + Pyruvate (R01085, EC 3.7.1.5). Catalysed by acylpyruvate hydrolase: 107804611, 107807241, 107812056.
Formate <=> CO2. Formate + NAD+ <=> H+ + CO2 + NADH (R00519, EC 1.17.1.9). Catalysed by formate dehydrogenase: 107786807, 107827290.
S-(Hydroxymethyl)glutathione <=> S-Formylglutathione. S-(Hydroxymethyl)glutathione + NAD+ <=> S-Formylglutathione + NADH + H+ (R06983, EC 1.1.1.284). Catalysed by S-(hydroxymethyl)glutathione dehydrogenase / alcohol dehydrogenase: 107777450, 107788903, 107791841, 107795210, 107796670, 107800476, 107812182, 107829745.
S-Formylglutathione <=> Formate. S-Formylglutathione + H2O <=> Formate + Glutathione (R00527, EC 3.1.2.12). Catalysed by S-formylglutathione hydrolase: 107764314, 107776428, 107783972.
D-Gluconic acid <=> 6-Phospho-D-gluconate. ATP + D-Gluconic acid <=> ADP + 6-Phospho-D-gluconate (R01737, EC 2.7.1.12). Catalysed by gluconokinase: 107770891, 107796107.
L-Aspartate 4-semialdehyde <=> (2S,4S)-4-Hydroxy-2,3,4,5-tetrahydrodipicolinate. L-Aspartate 4-semialdehyde + Pyruvate <=> (2S,4S)-4-Hydroxy-2,3,4,5-tetrahydrodipicolinate + H2O (R10147, EC 4.3.3.7). Catalysed by 4-hydroxy-tetrahydrodipicolinate synthase: 107786069, DHPS1 (107823498).
Xanthine <=> Urate. Xanthine + NAD+ + H2O <=> Urate + NADH + H+ (R02103, EC 1.17.1.4). Catalysed by xanthine dehydrogenase/oxidase: 107762161, 107795439.
Urate <=> 5-Hydroxyisourate. Urate + Oxygen + H2O <=> 5-Hydroxyisourate + Hydrogen peroxide (R02106, EC 1.7.3.3). Catalysed by urate oxidase: 107791874, 107813779.
(S)-Allantoin <=> Allantoate. (S)-Allantoin + H2O <=> Allantoate (R02425, EC 3.5.2.5). Catalysed by allantoinase: 107776681, 107782531.
Urea <=> HCO3- + Ammonia. Urea + 2 H2O <=> HCO3- + 2 Ammonia (R13420, EC 3.5.1.5). Catalysed by urease: 107771310.
Ammonia <=> L-Glutamine. ATP + L-Glutamate + Ammonia <=> ADP + Orthophosphate + L-Glutamine (R00253, EC 6.3.1.2). Catalysed by glutamine synthetase: nepGS (107766022), Gln1-3 (107777858), 107789070, 107793405, nepGS (107802035), 107807051, Gln1-5 (107825623), 107827398.
(S)-Ureidoglycolate <=> Ammonia + CO2. (S)-Ureidoglycolate + H2O <=> Glyoxylate + 2 Ammonia + CO2 (R00469, EC 3.5.1.116). Catalysed by ureidoglycolate amidohydrolase: 107770650, 107818658.
Allantoate <=> (S)-Ureidoglycine. Allantoate + H2O <=> (S)-Ureidoglycine + Ammonia + CO2 (R02423, EC 3.5.3.9). Catalysed by allantoate deiminase: 107762499, 107797444.
(S)-Ureidoglycine <=> (S)-Ureidoglycolate. (S)-Ureidoglycine + H2O <=> (S)-Ureidoglycolate + Ammonia (R05554, EC 3.5.3.26). Catalysed by (S)-ureidoglycine aminohydrolase: 107784159, 107816704.
1,3,7-Trimethyluric acid <=> 3,6,8-Trimethylallantoin. 1,3,7-Trimethyluric acid + Oxygen + 2 H2O <=> 3,6,8-Trimethylallantoin + CO2 + Hydrogen peroxide (R07981, EC 1.7.3.3). Catalysed by urate oxidase: 107791874, 107813779.
Acrylic acid <=> Acrylamide. Acrylic acid + Ammonia <=> Acrylamide + H2O (R05551, EC 3.5.1.4). Catalysed by amidase: 107764789, NtAMI1 (107776547), 107776593, 107781388, 107786448, 107805655, 107807935, 107814976, 107824054, 107824055.
Sulfate <=> Adenylyl sulfate. ADP + Sulfate <=> Orthophosphate + Adenylyl sulfate (R00530, EC 2.7.7.5). Catalysed by sulfate adenylyltransferase (ADP) / adenylylsulfatase: 107797414, 107815932.
3'-Phosphoadenylyl sulfate <=> Adenylyl sulfate. 3'-Phosphoadenylyl sulfate + H2O <=> Adenylyl sulfate + Orthophosphate (R00508, EC 3.1.3.7). Catalysed by 3'(2'), 5'-bisphosphate nucleotidase: 107765859, 107765898, 107765899, 107767373, 107778010, 107789488, 107800458, 107816525, 107819145; 3'(2'), 5'-bisphosphate nucleotidase / inositol polyphosphate 1-phosphatase: 107771952, 107818321.
Sulfite <=> Sulfate. Sulfite + Oxygen + H2O <=> Sulfate + Hydrogen peroxide (R00533, EC 1.8.3.1). Catalysed by sulfite oxidase: SO (107781030), 107785151, 107796935.
Sulfite <=> Adenylyl sulfate. AMP + Sulfite + Glutathione disulfide <=> Adenylyl sulfate + 2 Glutathione (R05717, EC 1.8.4.9). Catalysed by adenylyl-sulfate reductase (glutathione): 107768720, 107789753, 107799658, 107801230, 107811452, 107829885.
O-Succinyl-L-homoserine + Hydrogen sulfide <=> L-Homocysteine + Succinate (R01288, EC 2.5.1.48). Catalysed by cystathionine gamma-synthase: 107762350, 107771605, 107774020, 107803531, 107814266, metB (107822634).
S-Sulfanylglutathione <=> Sulfite. S-Sulfanylglutathione + Oxygen + H2O <=> Glutathione + Sulfite (R08678, EC 1.13.11.18). Catalysed by sulfur dioxygenase: 107770044, 107771480, 107815688, 107831711.
Methanethiol <=> Hydrogen sulfide. Methanethiol + Oxygen + H2O <=> Hydrogen sulfide + Formaldehyde + Hydrogen peroxide (R01851, EC 1.8.3.4). Catalysed by methanethiol oxidase: 107765905, 107791028, 107826302.
Thiosulfate <=> Sulfite. Thiosulfate + Cyanide ion <=> Sulfite + Thiocyanate (R01931, EC 2.8.1.1). Catalysed by thiosulfate/3-mercaptopyruvate sulfurtransferase: 107787523, 107787829, 107807669, 107811870.
D-Glucose 1-phosphate <=> UDP-glucose. UTP + D-Glucose 1-phosphate <=> Diphosphate + UDP-glucose (R00289, EC 2.7.7.64, 2.7.7.9). Catalysed by UTP--glucose-1-phosphate uridylyltransferase: 107779796, 107804975, 107807768, 107810120, 107819480, NtUGPase (107821280); UDP-sugar pyrophosphorylase: 107804078, 107808766.
UDP-glucose <=> UDP-glucuronate. UDP-glucose + H2O + 2 NAD+ <=> UDP-glucuronate + 2 NADH + 2 H+ (R00286, EC 1.1.1.22). Catalysed by UDPglucose 6-dehydrogenase: 107764147, 107771267, 107777397, 107783103, 107793291, 107793535, 107796541, 107804350.
O-Phospho-L-serine <=> L-Serine. O-Phospho-L-serine + H2O <=> L-Serine + Orthophosphate (R00582, EC 3.1.3.3). Catalysed by phosphoserine phosphatase: 107780735, 107791189, 107802392.
Ethanol <=> Acetaldehyde. Ethanol + NADP+ <=> Acetaldehyde + NADPH + H+ (R00746, EC 1.1.1.2). Catalysed by alcohol dehydrogenase (NADP+): 107767146, 107784687, 107795448, 107798988, 107824577.
Ethanol <=> Acetaldehyde. Ethanol + NAD+ <=> Acetaldehyde + NADH + H+ (R00754, EC 1.1.1.1). Catalysed by alcohol dehydrogenase: 107765740, 107787411, 107812917, 107827847; S-(hydroxymethyl)glutathione dehydrogenase / alcohol dehydrogenase: 107777450, 107788903, 107791841, 107795210, 107796670, 107800476, 107812182, 107829745; alcohol dehydrogenase class-P: 107765740, 107787411, 107812917, 107827847, 107772756, 107812165, adh (107820706), 107830380.
D-Fructose 1-phosphate <=> Glycerone phosphate. D-Fructose 1-phosphate <=> Glycerone phosphate + D-Glyceraldehyde (R02568, EC 4.1.2.13). Catalysed by fructose-bisphosphate aldolase, class I: 107759369, 107767559, 107767727, 107768435, 107771489, 107778620, 107781715, 107784214, 107784332, 107791431, 107797422, 107807065, 107821177, 107823486, 107823750, 107824494, 107829473.
alpha-D-Glucose <=> beta-D-Glucose (R01602, EC 5.1.3.3). Catalysed by aldose 1-epimerase: 107787170, 107787172, 107787173, 107787174, GP40 (107787175), 107788085, NCAPP1 (107788423), 107788424, 107788425, 107788426, 107788427, 107788802, 107802567, 107806061, 107829645, 142179590.
beta-D-Glucose <=> beta-D-Glucose 6-phosphate. ATP + beta-D-Glucose <=> ADP + beta-D-Glucose 6-phosphate (R01600, EC 2.7.1.1). Catalysed by hexokinase: Hxk3 (107766493), Hxk4b (107770541), 107780856, 107787915, Hxk6 (107788280), Hxk2 (107790581), Hxk1 (107797523), 107803594, Hxk1a (107807808), Hxk4a (107810082), 107816110, 107819667.
alpha-D-Glucose <=> alpha-D-Glucose 6-phosphate. ATP + alpha-D-Glucose <=> ADP + alpha-D-Glucose 6-phosphate (R01786, EC 2.7.1.1). Catalysed by hexokinase: Hxk3, Hxk4b, 107780856, 107787915, Hxk6, Hxk2, Hxk1, 107803594, Hxk1a, Hxk4a, 107816110, 107819667.
D-Glucose 1-phosphate <=> alpha-D-Glucose 6-phosphate (R00959, EC 5.4.2.2). Catalysed by phosphoglucomutase: NtPPGM (107761864), 107781369, 107782098, 107794375, 107798006, 107832007.
Benzoyl phosphate <=> Benzoate. Benzoyl phosphate + H2O <=> Benzoate + Orthophosphate (R01421, EC 3.6.1.7). Catalysed by acylphosphatase: 107804412, 107804414, 107823812.
D-Glucuronate <=> D-Glucuronate 1-phosphate. ATP + D-Glucuronate <=> ADP + D-Glucuronate 1-phosphate (R01476, EC 2.7.1.43). Catalysed by glucuronokinase: 107791536, 107798223.
D-Glucuronate 1-phosphate <=> UDP-glucuronate. UTP + D-Glucuronate 1-phosphate <=> Diphosphate + UDP-glucuronate (R01381, EC 2.7.7.64). Catalysed by UDP-sugar pyrophosphorylase: 107804078, 107808766.
Pyridoxine <=> Pyridoxal. Pyridoxine + NADP+ <=> Pyridoxal + NADPH + H+ (R01708, EC 1.1.1.65). Catalysed by pyridoxine 4-dehydrogenase: 107768132, 107810859.
Pyridoxamine <=> Pyridoxal. Pyridoxamine + H2O + Oxygen <=> Pyridoxal + Ammonia + Hydrogen peroxide (R01710, EC 1.4.3.5). Catalysed by pyridoxamine 5'-phosphate oxidase: 107760107, 107790400; pyridoxal 5'-phosphate synthase / NAD(P)H-hydrate epimerase: 107759856, 107806353, 107826837.
Pyridoxine <=> Pyridoxal. Pyridoxine + Oxygen <=> Pyridoxal + Hydrogen peroxide (R01711, EC 1.4.3.5). Catalysed by pyridoxamine 5'-phosphate oxidase: 107760107, 107790400; pyridoxal 5'-phosphate synthase / NAD(P)H-hydrate epimerase: 107759856, 107806353, 107826837.
L-Homoserine <=> O-Phospho-L-homoserine. ATP + L-Homoserine <=> ADP + O-Phospho-L-homoserine (R01771, EC 2.7.1.39). Catalysed by homoserine kinase: 107773282, 107789588, 107807485, 107811011.
O-Phospho-L-homoserine <=> L-Threonine. O-Phospho-L-homoserine + H2O <=> L-Threonine + Orthophosphate (R01466, EC 4.2.3.1). Catalysed by threonine synthase: 107767400, 107771544, 107785910, 107798068, 107803812, 107818452.
L-Threonine <=> Glycine. L-Threonine <=> Glycine + Acetaldehyde (R00751, EC 4.1.2.48). Catalysed by threonine aldolase: 107779228, 107784859, 107820397.
L-Homoserine <=> L-Aspartate 4-semialdehyde. L-Homoserine + NAD+ <=> L-Aspartate 4-semialdehyde + NADH + H+ (R01773, EC 1.1.1.3). Catalysed by bifunctional aspartokinase / homoserine dehydrogenase 1: 107785574, 107787859, 107792492, 107794170.
L-Homoserine <=> L-Aspartate 4-semialdehyde. L-Homoserine + NADP+ <=> L-Aspartate 4-semialdehyde + NADPH + H+ (R01775, EC 1.1.1.3). Catalysed by bifunctional aspartokinase / homoserine dehydrogenase 1: 107785574, 107787859, 107792492, 107794170.
Pectin <=> Pectate. Pectin + n H2O <=> n Methanol + Pectate (R02362, EC 3.1.1.11). Catalysed by pectinesterase: 107759512, 107759687, 107760401, 107760751, 107761007, 107762254, 107762695, 107763607, 107763717, 107764290, 107764818, 107765400, 107765736, 107766157, 107767191, 107767841, PPME1 (107768376), 107768739, 107768747, 107768974, 107769487, 107770128, 107770134, 107770142, 107770143, 107774528, 107775110, 107776445, 107777057, 107777282, 107777616, 107777982, 107778874, 107780113, 107780114, 107780115, 107781884, 107782372, 107784495, 107785386, 107787567, 107787878, 107788209, 107788953, 107789058, 107789276, 107791187, 107791384, 107791975, 107792167, 107792628, 107793045, 107793053, 107793307, 107793308, 107794007, 107794741, 107794836, 107796569, 107796992, 107798696, 107799290, 107800682, 107801526, 107803222, 107803513, 107803551, 107804548, 107806027, 107807089, 107814876, 107815259, 107816534, 107818643, 107818898, 107819011, 107819106, 107819367, 107820177, 107822220, 107823457, 107823462, 107823626, 107823916, 107824774, 107824925, 107827921, 107829809, 107829810, 107830491, 107831942, 107832019, 107832120.
Pectate <=> Digalacturonate. Pectate + H2O <=> Digalacturonate + Pectate (R02360, EC 3.2.1.15). Catalysed by polygalacturonase: 107760065, 107761023, 107761604, 107764766, 107767548, 107769105, 107770857, 107771032, 107771627, 107772397, 107773350, 107773351, 107775762, 107776714, 107779414, 107779415, 107780660, 107781693, 107784064, 107785349, 107785770, 107786416, 107786918, 107793811, 107796563, 107799308, 107799310, 107800393, 107802468, 107804016, 107804415, 107805711, 107810362, 107810735, 107811187, 107812006, 107812814, 107817007, 107819629, 107822826, 107822931, 107824130, 107825799, 107825814, 107826142, 107826144.
Digalacturonate <=> D-Galacturonate. Digalacturonate + H2O <=> 2 D-Galacturonate (R07413, EC 3.2.1.67). Catalysed by galacturan 1,4-alpha-galacturonidase: 107759446, 107760344, 107769351, 107779331, 107787392, 107788135, 107794859, NPG (107798313), 107807351, 107807428, 107817249, 107821133, 107822352, 107829085, 107830702, 107832436, 142173290.
Pectate <=> 4-(4-Deoxy-alpha-D-gluc-4-enuronosyl)-D-galacturonate. Pectate <=> 4-(4-Deoxy-alpha-D-gluc-4-enuronosyl)-D-galacturonate + Pectate (R02361, EC 4.2.2.2). Catalysed by pectate lyase: 107759580, 107761724, 107762739, 107763389, 107764355, 107764788, 107767268, 107767876, 107769299, 107771085, 107772855, 107775129, 107775344, 107776790, 107778084, 107780166, 107780493, 107783470, 107785780, 107786866, 107787860, 107788586, Nt59 (107791572), 107791573, 107791654, 107792008, 107793009, 107794035, 107798776, 107798922, 107802807, 107804209, 107805029, 107806631, 107807472, 107811053, 107814717, 107814732, 107817088, 107820191, 107820192, 107820665, 107823132, 107823432, 107823631, 107825055, 107828150, 107828480, 107832765, 107832766.
(S)-Lactate <=> Pyruvate. (S)-Lactate + NAD+ <=> Pyruvate + NADH + H+ (R00703, EC 1.1.1.27). Catalysed by L-lactate dehydrogenase: 107764593, 107777573, 107780728, 107803141, 107806030.
6-Hydroxyhexanoic acid <=> Adipate semialdehyde. 6-Hydroxyhexanoic acid + NADP+ <=> Adipate semialdehyde + NADPH + H+ (R05231, EC 1.1.1.2). Catalysed by alcohol dehydrogenase (NADP+): 107767146, 107784687, 107795448, 107798988, 107824577.
LL-2,6-Diaminoheptanedioate <=> meso-2,6-Diaminoheptanedioate (R02735, EC 5.1.1.7). Catalysed by diaminopimelate epimerase: 107779873, 107796792, 107805769.
meso-2,6-Diaminoheptanedioate <=> L-Lysine. meso-2,6-Diaminoheptanedioate <=> L-Lysine + CO2 (R00451, EC 4.1.1.20). Catalysed by diaminopimelate decarboxylase: 107792812, 107794250.
3-Hydroxy-3-(4-methylpent-3-en-1-yl)glutaryl-CoA <=> 7-Methyl-3-oxo-6-octenoyl-CoA. 3-Hydroxy-3-(4-methylpent-3-en-1-yl)glutaryl-CoA <=> 7-Methyl-3-oxo-6-octenoyl-CoA + Acetate (R08090, EC 4.1.3.4). Catalysed by hydroxymethylglutaryl-CoA lyase: 107766932, 107796243, 107827047, 107832586.
(2E)-5-Methylhexa-2,4-dienoyl-CoA <=> 3-Hydroxy-5-methylhex-4-enoyl-CoA. (2E)-5-Methylhexa-2,4-dienoyl-CoA + H2O <=> 3-Hydroxy-5-methylhex-4-enoyl-CoA (R08093, EC 4.2.1.17). Catalysed by enoyl-CoA hydratase: 107802869, 107823313.
O-Phospho-L-serine <=> 3-Phosphonooxypyruvate. O-Phospho-L-serine + 2-Oxoglutarate <=> 3-Phosphonooxypyruvate + L-Glutamate (R04173, EC 2.6.1.52). Catalysed by phosphoserine aminotransferase: 107777146, 107804364.
2,3,4,5-Tetrahydrodipicolinate <=> (2S,4S)-4-Hydroxy-2,3,4,5-tetrahydrodipicolinate. 2,3,4,5-Tetrahydrodipicolinate + NAD+ + H2O <=> (2S,4S)-4-Hydroxy-2,3,4,5-tetrahydrodipicolinate + NADH + H+ (R04198, EC 1.17.1.8). Catalysed by 4-hydroxy-tetrahydrodipicolinate reductase: 107766908, 107813436.
2,3,4,5-Tetrahydrodipicolinate <=> (2S,4S)-4-Hydroxy-2,3,4,5-tetrahydrodipicolinate. 2,3,4,5-Tetrahydrodipicolinate + NADP+ + H2O <=> (2S,4S)-4-Hydroxy-2,3,4,5-tetrahydrodipicolinate + NADPH + H+ (R04199, EC 1.17.1.8). Catalysed by 4-hydroxy-tetrahydrodipicolinate reductase: 107766908, 107813436.
Protoanemonin <=> cis-Acetylacrylate. Protoanemonin + H2O <=> cis-Acetylacrylate (R05510, EC 3.1.1.45). Catalysed by carboxymethylenebutenolidase: 107761401, 107762794, 107777505, 107824354, 107829421.
cis-4-Carboxymethylenebut-2-en-4-olide <=> 2-Maleylacetate. cis-4-Carboxymethylenebut-2-en-4-olide + H2O <=> 2-Maleylacetate (R03893, EC 3.1.1.45). Catalysed by carboxymethylenebutenolidase: 107761401, 107762794, 107777505, 107824354, 107829421.
Chloroacetaldehyde <=> Chloroacetic acid. Chloroacetaldehyde + NAD+ + H2O <=> Chloroacetic acid + NADH + H+ (R05286, EC 1.2.1.3). Catalysed by aldehyde dehydrogenase (NAD+): 107764230, 107766679, 107766867, 107775989, 107777569, 107782067, 107783944, 107794974, 107797234, 107801292, 107801557, 107802760, 107810490, 107823625.
trans-3-Chloro-2-propene-1-ol <=> trans-3-Chloroallyl aldehyde. trans-3-Chloro-2-propene-1-ol + NAD+ <=> trans-3-Chloroallyl aldehyde + NADH + H+ (R05233, EC 1.1.1.1). Catalysed by alcohol dehydrogenase: 107765740, 107787411, 107812917, 107827847; S-(hydroxymethyl)glutathione dehydrogenase / alcohol dehydrogenase: 107777450, 107788903, 107791841, 107795210, 107796670, 107800476, 107812182, 107829745.
trans-3-Chloroallyl aldehyde <=> trans-3-Chloroacrylic acid. trans-3-Chloroallyl aldehyde + H2O <=> trans-3-Chloroacrylic acid + 2 H+ (R05237, EC 1.2.1.3). Catalysed by aldehyde dehydrogenase (NAD+): 107764230, 107766679, 107766867, 107775989, 107777569, 107782067, 107783944, 107794974, 107797234, 107801292, 107801557, 107802760, 107810490, 107823625.
cis-3-Chloro-2-propene-1-ol <=> cis-3-Chloroallyl aldehyde. cis-3-Chloro-2-propene-1-ol + NAD+ <=> cis-3-Chloroallyl aldehyde + NADH + H+ (R05234, EC 1.1.1.1). Catalysed by alcohol dehydrogenase: 107765740, 107787411, 107812917, 107827847; S-(hydroxymethyl)glutathione dehydrogenase / alcohol dehydrogenase: 107777450, 107788903, 107791841, 107795210, 107796670, 107800476, 107812182, 107829745.
cis-3-Chloroallyl aldehyde <=> cis-3-Chloroacrylic acid. cis-3-Chloroallyl aldehyde + H2O <=> cis-3-Chloroacrylic acid + 2 H+ (R05238, EC 1.2.1.3). Catalysed by aldehyde dehydrogenase (NAD+): 107764230, 107766679, 107766867, 107775989, 107777569, 107782067, 107783944, 107794974, 107797234, 107801292, 107801557, 107802760, 107810490, 107823625.
cis-2-Chloro-4-carboxymethylenebut-2-en-1,4-olide <=> 2-Chloromaleylacetate. cis-2-Chloro-4-carboxymethylenebut-2-en-1,4-olide + H2O <=> 2-Chloromaleylacetate (R05511, EC 3.1.1.45). Catalysed by carboxymethylenebutenolidase: 107761401, 107762794, 107777505, 107824354, 107829421.
trans-4-Carboxymethylenebut-2-en-4-olide <=> 2-Maleylacetate. trans-4-Carboxymethylenebut-2-en-4-olide + H2O <=> 2-Maleylacetate (R06838, EC 3.1.1.45). Catalysed by carboxymethylenebutenolidase: 107761401, 107762794, 107777505, 107824354, 107829421.
2,5-Dichloro-carboxymethylenebut-2-en-4-olide <=> 2,5-Dichloro-4-oxohex-2-enedioate. 2,5-Dichloro-carboxymethylenebut-2-en-4-olide + H2O <=> 2,5-Dichloro-4-oxohex-2-enedioate (R06835, EC 3.1.1.45). Catalysed by carboxymethylenebutenolidase: 107761401, 107762794, 107777505, 107824354, 107829421.
1-Hydroxymethylnaphthalene <=> 1-Naphthaldehyde. 1-Hydroxymethylnaphthalene + NAD+ <=> 1-Naphthaldehyde + NADH + H+ (R06917, EC 1.1.1.1). Catalysed by alcohol dehydrogenase: 107765740, 107787411, 107812917, 107827847; S-(hydroxymethyl)glutathione dehydrogenase / alcohol dehydrogenase: 107777450, 107788903, 107791841, 107795210, 107796670, 107800476, 107812182, 107829745.
(2-Naphthyl)methanol <=> 2-Naphthaldehyde. (2-Naphthyl)methanol + NAD+ <=> 2-Naphthaldehyde + NADH + H+ (R06927, EC 1.1.1.1). Catalysed by alcohol dehydrogenase: 107765740, 107787411, 107812917, 107827847; S-(hydroxymethyl)glutathione dehydrogenase / alcohol dehydrogenase: 107777450, 107788903, 107791841, 107795210, 107796670, 107800476, 107812182, 107829745.
2-Phenylacetamide <=> Phenylacetic acid. 2-Phenylacetamide + H2O <=> Phenylacetic acid + Ammonia (R02540, EC 3.5.1.4). Catalysed by amidase: 107764789, NtAMI1, 107776593, 107781388, 107786448, 107805655, 107807935, 107814976, 107824054, 107824055.
Benzamide <=> Benzoate. Benzamide + H2O <=> Benzoate + Ammonia (R05590, EC 3.5.1.4). Catalysed by amidase: 107764789, NtAMI1, 107776593, 107781388, 107786448, 107805655, 107807935, 107814976, 107824054, 107824055.
5-Fluoromuconolactone <=> 2-Maleylacetate. 5-Fluoromuconolactone + H2O <=> 2-Maleylacetate + Hydrofluoric acid (R08120, EC 3.1.1.45). Catalysed by carboxymethylenebutenolidase: 107761401, 107762794, 107777505, 107824354, 107829421.
4-Fluoromuconolactone <=> 2-Maleylacetate. 4-Fluoromuconolactone + H2O <=> 2-Maleylacetate + Hydrofluoric acid (R08121, EC 3.1.1.45). Catalysed by carboxymethylenebutenolidase: 107761401, 107762794, 107777505, 107824354, 107829421.
2,3,5-Trichlorodienelactone <=> 2,3,5-Trichloromaleylacetate. 2,3,5-Trichlorodienelactone + H2O <=> 2,3,5-Trichloromaleylacetate (R09136, EC 3.1.1.45). Catalysed by carboxymethylenebutenolidase: 107761401, 107762794, 107777505, 107824354, 107829421.
3-Chloro-2-methyldienelactone <=> 3-Chloro-2-methylmaleylacetate. 3-Chloro-2-methyldienelactone + H2O <=> 3-Chloro-2-methylmaleylacetate (R09220, EC 3.1.1.45). Catalysed by carboxymethylenebutenolidase: 107761401, 107762794, 107777505, 107824354, 107829421.
2-Chloro-5-methyl-cis-dienelactone <=> 2-Chloro-5-methylmaleylacetate. 2-Chloro-5-methyl-cis-dienelactone + H2O <=> 2-Chloro-5-methylmaleylacetate (R09222, EC 3.1.1.45). Catalysed by carboxymethylenebutenolidase: 107761401, 107762794, 107777505, 107824354, 107829421.
(R)-Lactate <=> Methylglyoxal. (R)-Lactate <=> Methylglyoxal + H2O (R09796, EC 4.2.1.130). Catalysed by D-lactate dehydratase: 107783336, 107790977.

[Other genes on the map]
107780702: probable isoprenylcysteine alpha-carbonyl methylesterase ICMEL1 [K15889; EC 3.1.1.-]
107784456: probable isoprenylcysteine alpha-carbonyl methylesterase ICMEL1 [K15889; EC 3.1.1.-]
107792450: probable isoprenylcysteine alpha-carbonyl methylesterase ICMEL2 [K15889; EC 3.1.1.-]
107794369: probable isoprenylcysteine alpha-carbonyl methylesterase ICMEL2 [K15889; EC 3.1.1.-]

The pathway described above: Microbial metabolism in diverse environments - Nicotiana tabacum (common tobacco)
KEGG pathway nta01120

[Modules complete in this genome]
Pentose phosphate pathway (Pentose phosphate cycle) (M00004)
Pentose phosphate pathway, oxidative phase, glucose-6P => ribulose-5P (M00006)
Pentose phosphate pathway, non-oxidative phase, fructose-6P => ribose-5P (M00007)
C4-dicarboxylic acid cycle, phosphoenolpyruvate carboxykinase type (M00170)
C4-dicarboxylic acid cycle, NAD - malic enzyme type (M00171)
C4-dicarboxylic acid cycle, NADP - malic enzyme type (M00172)
Assimilatory nitrate reduction, nitrate => ammonia (M00531)
CAM (Crassulacean acid metabolism), dark (M00168)
Reductive pentose phosphate cycle (Calvin cycle) (M00165)
CAM (Crassulacean acid metabolism), light (M00169)
